Glycolysis/Gluconeogenesis in Escherichia coli str. K-12 substr. MG1655
Subsystem of iML1515_updated (SchubertP/DeleteriousGenes), a genome-scale metabolic model of Escherichia coli str. K-12 substr. MG1655. It holds 23 reactions and 36 genes.

- D-Glycerate 2-phosphate <=> H2O + Phosphoenolpyruvate in the cytosol. Enolase (EC 4.2.1.11), encoded by eno. Rhea 10164, 10165; KEGG R00658; MetaNetX MNXR97932.
- ADP + H+ + Phosphoenolpyruvate => ATP + Pyruvate in the cytosol. Pyruvate kinase (EC 2.7.1.40), encoded by pykA or pykF. Rhea 18157, 18158; KEGG R00200; MetaNetX MNXR103371.
- ATP + H2O + Pyruvate => AMP + 2 H+ + Phosphoenolpyruvate + Phosphate in the cytosol. Phosphoenolpyruvate synthase (EC 2.7.9.2), encoded by ppsA. Rhea 11364, 11365; KEGG R00199; MetaNetX MNXR103140.
- CoA + NAD+ + Pyruvate => Acetyl-CoA + CO2 + NADH in the cytosol. Pyruvate dehydrogenase (EC 1.2.1.51, 1.2.4.1, 1.8.1.4, 2.3.1.12), encoded by aceF and lpd and aceE. Rhea 28042, 28043; KEGG R00209; MetaNetX MNXR102425.
- D-Glucose 1-phosphate + H2O => D-Glucose + Phosphate in the periplasm. Glucose-1-phosphatase (EC 3.1.3.10), encoded by agp or phoA. Rhea 19933, 19934; KEGG R00304; MetaNetX MNXR99844.
- D-Glycerate 2-phosphate <=> 3-Phospho-D-glycerate in the cytosol. Phosphoglycerate mutase (EC 5.4.2.1, 5.4.2.11, 5.4.2.12), encoded by gpmA or gpmM. Rhea 15901, 15902; KEGG R01518; MetaNetX MNXR102547.
- 3-Phospho-D-glycerate + ATP <=> 3-Phospho-D-glyceroyl phosphate + ADP in the cytosol. Phosphoglycerate kinase (EC 2.7.2.3), encoded by pgk. Rhea 14801, 14802; KEGG R01512; MetaNetX MNXR102538.
- Glyceraldehyde 3-phosphate + NAD+ + Phosphate <=> 3-Phospho-D-glyceroyl phosphate + H+ + NADH in the cytosol. Glyceraldehyde-3-phosphate dehydrogenase (EC 1.2.1.12, 1.2.1.59), encoded by gapA. Rhea 10300, 10301; KEGG R01061; MetaNetX MNXR100040.
- D-Fructose 1,6-bisphosphate + H2O => D-Fructose 6-phosphate + Phosphate in the cytosol. Fructose-bisphosphatase (EC 3.1.3.11), encoded by fbp or glpX or yggF or yidA. Rhea 11064, 11065; MetaNetX MNXR99465.
- D-Glucose 6-phosphate <=> D-Fructose 6-phosphate in the cytosol. Glucose-6-phosphate isomerase (EC 5.3.1.9), encoded by pgi. MetaNetX MNXR102535.
- D-Fructose 6-phosphate <=> Dihydroxyacetone + Glyceraldehyde 3-phosphate in the cytosol. Fructose 6-phosphate aldolase (EC 4.1.2), encoded by fsaA or fsaB. Rhea 28002, 28003; MetaNetX MNXR99075.
- D-Fructose 1,6-bisphosphate <=> Dihydroxyacetone phosphate + Glyceraldehyde 3-phosphate in the cytosol. Fructose-bisphosphate aldolase (EC 4.1.2.13), encoded by fbaA or fbaB. Rhea 14729, 14730; KEGG R01068; MetaNetX MNXR99459.
- Dihydroxyacetone phosphate <=> Glyceraldehyde 3-phosphate in the cytosol. Triose-phosphate isomerase (EC 5.3.1.1), encoded by tpiA. Rhea 18585, 18586; KEGG R01015; MetaNetX MNXR104918.
- ATP + D-Fructose 6-phosphate => ADP + D-Fructose 1,6-bisphosphate + H+ in the cytosol. Phosphofructokinase (EC 2.7.1.11), encoded by pfkA or pfkB. Rhea 16109, 16110; MetaNetX MNXR102507.
- ATP + D-Glucose 1-phosphate + H+ => ADPglucose + Diphosphate in the cytosol. Glucose-1-phosphate adenylyltransferase (EC 2.7.7.27), encoded by glgC. Rhea 12120, 12121; KEGG R00948; MetaNetX MNXR100243.
- ADPglucose => ADP + Glycogen + H+ in the cytosol. Glycogen synthase (ADPGlc) (EC 2.4.1.21), encoded by glgA. MetaNetX MNXR100223.
- Glycogen + Phosphate => D-Glucose 1-phosphate in the cytosol. Glycogen phosphorylase, encoded by glgP or malP. MetaNetX MNXR100214.
- D-Glucose 1-phosphate + H2O => D-Glucose + Phosphate in the cytosol. Glucose-1-phosphatase (EC 3.1.3.10), encoded by hxpA or yihX or yidA. Rhea 19933, 19934; KEGG R00304; MetaNetX MNXR99844.
- ATP + D-Glucose => ADP + D-Glucose 6-phosphate + H+ in the cytosol. Hexokinase (D-glucose:ATP) (EC 2.7.1.1, 2.7.1.2), encoded by glk. Rhea 17825, 17826; KEGG R00299; MetaNetX MNXR100612.
- D-Glucose 6-phosphate + H2O => D-Glucose + Phosphate in the cytosol. Glucose-6-phosphate phosphatase (EC 3.1.3.58, 3.1.3.9), encoded by ybiV or yigL or hxpA. Rhea 16689, 16690; KEGG R00303; MetaNetX MNXR99912.
- Glycogen => Branching glycogen in the cytosol. 1,4-alpha-glucan branching enzyme (glycogen -> bglycogen) (EC 2.4.1.18), encoded by glgB. MetaNetX MNXR100155.
- Branching glycogen + Phosphate => D-Glucose 1-phosphate in the cytosol. Glycogen phosphorylase (EC 2.4.1.1), encoded by malP or glgP. MetaNetX MNXR100215.
- Branching glycogen => Glycogen in the cytosol. Glycogen debranching enzyme (bglycogen -> glycogen) (EC 2.4.1.18), encoded by glgX. MetaNetX MNXR100155.

Genes: fbp, glpX, yggF, yidA, glgC, pykA, pykF, hxpA, yihX, eno, fbaA, fbaB, ppsA, pgi, pgk, glgA, glgP, malP, fsaA, fsaB, gapA, glk, glgB, aceF, lpd, aceE, ybiV, yigL, agp, phoA, pfkA, pfkB, gpmA, gpmM, tpiA, glgX